A KEGG organism pathway
Organism: Cutibacterium acnes subsp. defendens ATCC 11828 (Prokaryotes > Bacteria > Actinomycetota > Cutibacterium)
The steps and any description are KEGG's general ones. This genome's genes are matched to them by orthology.
Only part of this genome's gene assignments is listed here.

Reactions:
- O-Phospho-L-serine => N-[(2S)-2-Amino-2-carboxyethyl]-L-glutamate. O-Phospho-L-serine + L-Glutamate <=> N-[(2S)-2-Amino-2-carboxyethyl]-L-glutamate + Orthophosphate (R11705, EC 2.5.1.140). Catalysed by N-(2-amino-2-carboxyethyl)-L-glutamate synthase: TIIST44_08145.

Name of this pathway: Biosynthesis of various antibiotics - Cutibacterium acnes subsp. defendens ATCC 11828
KEGG pathway pad00998
Class: Metabolism > Biosynthesis of other secondary metabolites
